One subsystem of Citrobacter_portucalensis_Metacyc (JunGeng/Microbiota-D3), a genome-scale metabolic model of Citrobacter portucalensis: 4 reactions and 4 genes.

1. GDP-D-mannose pyrophosphorylase;mannose-1-phosphate-guanyltransferase;mannose-1-phosphate guanylyltransferase, EC 2.7.7.13
   GTP + alpha-D-mannose 1-phosphate + H+ → GDP-alpha-D-mannose + diphosphate  (system)
   Genes: WP_079934591.1

2. L-galactose dehydrogenase, EC 1.1.1.316
   L-Galactose + NAD+ → L-galactono-1,4-lactone + NADH + H+  (system)
   Genes: WP_079934766.1

3. phosphomannomutase;phosphomannose mutase, EC 5.4.2.8
   alpha-D-mannose 1-phosphate ⇌ D-mannose-6-phosphate  (system)
   Genes: WP_079934507.1

4. phosphomannose isomerase;mannose-6-phosphate isomerase, EC 5.3.1.8
   D-mannose-6-phosphate ⇌ beta-D-fructofuranose 6-phosphate  (system)
   Genes: WP_079933990.1

Genes: WP_079934591.1, WP_079934766.1, WP_079934507.1, WP_079933990.1

Subsystem: L-ascorbate biosynthesis I (L-galactose pathway)